A KEGG organism pathway
Organism: Capnocytophaga sp. oral taxon 902 (Prokaryotes > Bacteria > Bacteroidota > Capnocytophaga)
Genes are placed on KEGG's reference pathway by orthology. The organism may not use every step.

Reactions:
3-Methyl-2-oxobutanoic acid => L-Valine. L-Valine + 2-Oxoglutarate <=> 3-Methyl-2-oxobutanoic acid + L-Glutamate (R01214, EC 2.6.1.42). Catalysed by branched-chain amino acid aminotransferase: HW278_04260, HW278_10235.
(S)-3-Methyl-2-oxopentanoic acid => L-Isoleucine. L-Isoleucine + 2-Oxoglutarate <=> (S)-3-Methyl-2-oxopentanoic acid + L-Glutamate (R02199, EC 2.6.1.42). Catalysed by branched-chain amino acid aminotransferase: HW278_04260, HW278_10235.
L-Threonine => 2-Oxobutanoate. L-Threonine <=> 2-Oxobutanoate + Ammonia (R00996, EC 4.3.1.19). Catalysed by threonine dehydratase: HW278_07180.
L-Leucine <=> 4-Methyl-2-oxopentanoate. L-Leucine + 2-Oxoglutarate <=> 4-Methyl-2-oxopentanoate + L-Glutamate (R01090, EC 2.6.1.42). Catalysed by branched-chain amino acid aminotransferase: HW278_04260, HW278_10235.

The pathway described above: Valine, leucine and isoleucine biosynthesis - Capnocytophaga sp. oral taxon 902
KEGG pathway capo00290
Class: Metabolism > Amino acid metabolism
